A KEGG organism pathway
Organism: Tetragenococcus koreensis (Prokaryotes > Bacteria > Bacilli > Tetragenococcus)
The steps and any description are KEGG's general ones. This genome's genes are matched to them by orthology.

Reaction sequence 1:
1. Acetyl-[acyl-carrier protein] + Malonyl-[acyl-carrier protein] => Acetoacetyl-[acp]. Acetyl-[acyl-carrier protein] + Malonyl-[acyl-carrier protein] <=> Acetoacetyl-[acp] + CO2 + Acyl-carrier protein (R04355, EC 2.3.1.179). Catalysed by 3-oxoacyl-[acyl-carrier-protein] synthase II: fabF (C7K43_01480).
2. Acetoacetyl-[acp] => (3R)-3-Hydroxybutanoyl-[acyl-carrier protein]. (3R)-3-Hydroxybutanoyl-[acyl-carrier protein] + NADP+ <=> Acetoacetyl-[acp] + NADPH + H+ (R04533, EC 1.1.1.100). Catalysed by 3-oxoacyl-[acyl-carrier protein] reductase: fabG (C7K43_01475), C7K43_03030, C7K43_03050, C7K43_03305, C7K43_04985.
3. (3R)-3-Hydroxybutanoyl-[acyl-carrier protein] => But-2-enoyl-[acyl-carrier protein]. (3R)-3-Hydroxybutanoyl-[acyl-carrier protein] <=> But-2-enoyl-[acyl-carrier protein] + H2O (R04428, EC 4.2.1.59). Catalysed by 3-hydroxyacyl-[acyl-carrier-protein] dehydratase: fabZ (C7K43_01490), fabZ (C7K43_02865).
4. But-2-enoyl-[acyl-carrier protein] => Butyryl-[acp]. Butyryl-[acp] + NAD+ <=> But-2-enoyl-[acyl-carrier protein] + NADH + H+ (R04429, EC 1.3.1.9). Catalysed by enoyl-[acyl-carrier protein] reductase I: C7K43_02860. Alternatively: Butyryl-[acp] + NADP+ <=> But-2-enoyl-[acyl-carrier protein] + NADPH + H+ (R04430, EC 1.3.1.10). Catalysed by enoyl-[acyl-carrier protein] reductase I: C7K43_02860.
5. Butyryl-[acp] + Malonyl-[acyl-carrier protein] => 3-Oxohexanoyl-[acp]. Butyryl-[acp] + Malonyl-[acyl-carrier protein] <=> 3-Oxohexanoyl-[acp] + CO2 + Acyl-carrier protein (R04952, EC 2.3.1.179). Catalysed by 3-oxoacyl-[acyl-carrier-protein] synthase II: fabF.
6. 3-Oxohexanoyl-[acp] => (3R)-3-Hydroxyhexanoyl-[acyl-carrier protein]. (3R)-3-Hydroxyhexanoyl-[acyl-carrier protein] + NADP+ <=> 3-Oxohexanoyl-[acp] + NADPH + H+ (R04953, EC 1.1.1.100). Catalysed by 3-oxoacyl-[acyl-carrier protein] reductase: fabG, C7K43_03030, C7K43_03050, C7K43_03305, C7K43_04985.
7. (3R)-3-Hydroxyhexanoyl-[acyl-carrier protein] => trans-Hex-2-enoyl-[acp]. (3R)-3-Hydroxyhexanoyl-[acyl-carrier protein] <=> trans-Hex-2-enoyl-[acp] + H2O (R04954, EC 4.2.1.59). Catalysed by 3-hydroxyacyl-[acyl-carrier-protein] dehydratase: fabZ.
8. trans-Hex-2-enoyl-[acp] => Hexanoyl-[acp]. Hexanoyl-[acp] + NAD+ <=> trans-Hex-2-enoyl-[acp] + NADH + H+ (R04955, EC 1.3.1.9). Catalysed by enoyl-[acyl-carrier protein] reductase I: C7K43_02860. Alternatively: Hexanoyl-[acp] + NADP+ <=> trans-Hex-2-enoyl-[acp] + NADPH + H+ (R04956, EC 1.3.1.10). Catalysed by enoyl-[acyl-carrier protein] reductase I: C7K43_02860.
9. Hexanoyl-[acp] + Malonyl-[acyl-carrier protein] => 3-Oxooctanoyl-[acp]. Hexanoyl-[acp] + Malonyl-[acyl-carrier protein] <=> 3-Oxooctanoyl-[acp] + CO2 + Acyl-carrier protein (R04957, EC 2.3.1.179). Catalysed by 3-oxoacyl-[acyl-carrier-protein] synthase II: fabF.
10. 3-Oxooctanoyl-[acp] => (3R)-3-Hydroxyoctanoyl-[acyl-carrier protein]. (3R)-3-Hydroxyoctanoyl-[acyl-carrier protein] + NADP+ <=> 3-Oxooctanoyl-[acp] + NADPH + H+ (R04536, EC 1.1.1.100). Catalysed by 3-oxoacyl-[acyl-carrier protein] reductase: fabG, C7K43_03030, C7K43_03050, C7K43_03305, C7K43_04985.
11. (3R)-3-Hydroxyoctanoyl-[acyl-carrier protein] => trans-Oct-2-enoyl-[acp]. (3R)-3-Hydroxyoctanoyl-[acyl-carrier protein] <=> trans-Oct-2-enoyl-[acp] + H2O (R04537, EC 4.2.1.59). Catalysed by 3-hydroxyacyl-[acyl-carrier-protein] dehydratase: fabZ.
12. trans-Oct-2-enoyl-[acp] => Octanoyl-[acp]. Octanoyl-[acp] + NAD+ <=> trans-Oct-2-enoyl-[acp] + NADH + H+ (R04958, EC 1.3.1.9). Catalysed by enoyl-[acyl-carrier protein] reductase I: C7K43_02860. Alternatively: Octanoyl-[acp] + NADP+ <=> trans-Oct-2-enoyl-[acp] + NADPH + H+ (R04959, EC 1.3.1.10). Catalysed by enoyl-[acyl-carrier protein] reductase I: C7K43_02860.
13. Octanoyl-[acp] + Malonyl-[acyl-carrier protein] => 3-Oxodecanoyl-[acp]. Octanoyl-[acp] + Malonyl-[acyl-carrier protein] <=> 3-Oxodecanoyl-[acp] + CO2 + Acyl-carrier protein (R04960, EC 2.3.1.179). Catalysed by 3-oxoacyl-[acyl-carrier-protein] synthase II: fabF.
14. 3-Oxodecanoyl-[acp] => (3R)-3-Hydroxydecanoyl-[acyl-carrier protein]. (3R)-3-Hydroxydecanoyl-[acyl-carrier protein] + NADP+ <=> 3-Oxodecanoyl-[acp] + NADPH (R04534, EC 1.1.1.100). Catalysed by 3-oxoacyl-[acyl-carrier protein] reductase: fabG, C7K43_03030, C7K43_03050, C7K43_03305, C7K43_04985.
15. (3R)-3-Hydroxydecanoyl-[acyl-carrier protein] => trans-Dec-2-enoyl-[acp]. (3R)-3-Hydroxydecanoyl-[acyl-carrier protein] <=> trans-Dec-2-enoyl-[acp] + H2O (R04535, EC 4.2.1.59). Catalysed by 3-hydroxyacyl-[acyl-carrier-protein] dehydratase: fabZ.
16. trans-Dec-2-enoyl-[acp] => Decanoyl-[acp]. Decanoyl-[acp] + NAD+ <=> trans-Dec-2-enoyl-[acp] + NADH + H+ (R04961, EC 1.3.1.9). Catalysed by enoyl-[acyl-carrier protein] reductase I: C7K43_02860. Alternatively: Decanoyl-[acp] + NADP+ <=> trans-Dec-2-enoyl-[acp] + NADPH + H+ (R04962, EC 1.3.1.10). Catalysed by enoyl-[acyl-carrier protein] reductase I: C7K43_02860.
17. Decanoyl-[acp] + Malonyl-[acyl-carrier protein] => 3-Oxododecanoyl-[acp]. Decanoyl-[acp] + Malonyl-[acyl-carrier protein] <=> 3-Oxododecanoyl-[acp] + CO2 + Acyl-carrier protein (R04963, EC 2.3.1.179). Catalysed by 3-oxoacyl-[acyl-carrier-protein] synthase II: fabF.
18. 3-Oxododecanoyl-[acp] => (3R)-3-Hydroxydodecanoyl-[acyl-carrier protein]. (3R)-3-Hydroxydodecanoyl-[acyl-carrier protein] + NADP+ <=> 3-Oxododecanoyl-[acp] + NADPH + H+ (R04964, EC 1.1.1.100). Catalysed by 3-oxoacyl-[acyl-carrier protein] reductase: fabG, C7K43_03030, C7K43_03050, C7K43_03305, C7K43_04985.
19. (3R)-3-Hydroxydodecanoyl-[acyl-carrier protein] => trans-Dodec-2-enoyl-[acp]. (3R)-3-Hydroxydodecanoyl-[acyl-carrier protein] <=> trans-Dodec-2-enoyl-[acp] + H2O (R04965, EC 4.2.1.59). Catalysed by 3-hydroxyacyl-[acyl-carrier-protein] dehydratase: fabZ.
20. trans-Dodec-2-enoyl-[acp] => Dodecanoyl-[acyl-carrier protein]. Dodecanoyl-[acyl-carrier protein] + NAD+ <=> trans-Dodec-2-enoyl-[acp] + NADH + H+ (R04724, EC 1.3.1.9). Catalysed by enoyl-[acyl-carrier protein] reductase I: C7K43_02860. Alternatively: Dodecanoyl-[acyl-carrier protein] + NADP+ <=> trans-Dodec-2-enoyl-[acp] + NADPH + H+ (R04725, EC 1.3.1.10). Catalysed by enoyl-[acyl-carrier protein] reductase I: C7K43_02860.
21. Dodecanoyl-[acyl-carrier protein] + Malonyl-[acyl-carrier protein] => 3-Oxotetradecanoyl-[acp]. Dodecanoyl-[acyl-carrier protein] + Malonyl-[acyl-carrier protein] <=> 3-Oxotetradecanoyl-[acp] + CO2 + Acyl-carrier protein (R04726, EC 2.3.1.179). Catalysed by 3-oxoacyl-[acyl-carrier-protein] synthase II: fabF.
22. 3-Oxotetradecanoyl-[acp] => (3R)-3-Hydroxytetradecanoyl-[acyl-carrier protein]. (3R)-3-Hydroxytetradecanoyl-[acyl-carrier protein] + NADP+ <=> 3-Oxotetradecanoyl-[acp] + NADPH + H+ (R04566, EC 1.1.1.100). Catalysed by 3-oxoacyl-[acyl-carrier protein] reductase: fabG, C7K43_03030, C7K43_03050, C7K43_03305, C7K43_04985.
23. (3R)-3-Hydroxytetradecanoyl-[acyl-carrier protein] => trans-Tetradec-2-enoyl-[acp]. (3R)-3-Hydroxytetradecanoyl-[acyl-carrier protein] <=> trans-Tetradec-2-enoyl-[acp] + H2O (R04568, EC 4.2.1.59). Catalysed by 3-hydroxyacyl-[acyl-carrier-protein] dehydratase: fabZ.
24. trans-Tetradec-2-enoyl-[acp] => Tetradecanoyl-[acp]. Tetradecanoyl-[acp] + NAD+ <=> trans-Tetradec-2-enoyl-[acp] + NADH + H+ (R04966, EC 1.3.1.9). Catalysed by enoyl-[acyl-carrier protein] reductase I: C7K43_02860. Alternatively: Tetradecanoyl-[acp] + NADP+ <=> trans-Tetradec-2-enoyl-[acp] + NADPH + H+ (R04967, EC 1.3.1.10). Catalysed by enoyl-[acyl-carrier protein] reductase I: C7K43_02860.
25. Tetradecanoyl-[acp] + Malonyl-[acyl-carrier protein] => 3-Oxohexadecanoyl-[acp]. Tetradecanoyl-[acp] + Malonyl-[acyl-carrier protein] <=> 3-Oxohexadecanoyl-[acp] + CO2 + Acyl-carrier protein (R04968, EC 2.3.1.179). Catalysed by 3-oxoacyl-[acyl-carrier-protein] synthase II: fabF.
26. 3-Oxohexadecanoyl-[acp] => (3R)-3-Hydroxypalmitoyl-[acyl-carrier protein]. (3R)-3-Hydroxypalmitoyl-[acyl-carrier protein] + NADP+ <=> 3-Oxohexadecanoyl-[acp] + NADPH + H+ (R04543, EC 1.1.1.100). Catalysed by 3-oxoacyl-[acyl-carrier protein] reductase: fabG, C7K43_03030, C7K43_03050, C7K43_03305, C7K43_04985.
27. (3R)-3-Hydroxypalmitoyl-[acyl-carrier protein] => trans-Hexadec-2-enoyl-[acp]. (3R)-3-Hydroxypalmitoyl-[acyl-carrier protein] <=> trans-Hexadec-2-enoyl-[acp] + H2O (R04544, EC 4.2.1.59). Catalysed by 3-hydroxyacyl-[acyl-carrier-protein] dehydratase: fabZ.
28. trans-Hexadec-2-enoyl-[acp] => Hexadecanoyl-[acp]. Hexadecanoyl-[acp] + NAD+ <=> trans-Hexadec-2-enoyl-[acp] + NADH + H+ (R04969, EC 1.3.1.9). Catalysed by enoyl-[acyl-carrier protein] reductase I: C7K43_02860. Alternatively: Hexadecanoyl-[acp] + NADP+ <=> trans-Hexadec-2-enoyl-[acp] + NADPH + H+ (R04970, EC 1.3.1.10). Catalysed by enoyl-[acyl-carrier protein] reductase I: C7K43_02860.

Reaction sequence 2 (genes listed for only part of it):
1. Acetyl-CoA => Malonyl-CoA. ATP + Acetyl-CoA + HCO3- <=> ADP + Orthophosphate + Malonyl-CoA (R00742, EC 6.4.1.2). Catalysed by acetyl-CoA carboxylase, biotin carboxylase subunit: C7K43_01495; acetyl-CoA carboxylase carboxyl transferase subunit alpha: C7K43_01505; acetyl-CoA carboxylase carboxyl transferase subunit beta: C7K43_01500; acetyl-CoA carboxylase biotin carboxyl carrier protein: accB (C7K43_01485).
2. Malonyl-CoA => Malonyl-[acyl-carrier protein]. Malonyl-CoA + Acyl-carrier protein <=> CoA + Malonyl-[acyl-carrier protein] (R01626, EC 2.3.1.39). Catalysed by [acyl-carrier-protein] S-malonyltransferase: fabD (C7K43_01470).
3. From the substrate of step 1: Acetyl-CoA => Acetyl-[acyl-carrier protein]. Reaction R01624. No gene is listed for this step.
4. Acetyl-[acyl-carrier protein] + Malonyl-[acyl-carrier protein] => Acetoacetyl-[acp]. Reaction R04355 (fabF), as in step 1 of reaction sequence 1.
Alternative to steps 3-4: Acetyl-CoA + Malonyl-[acyl-carrier protein] => Acetoacetyl-[acp]. Acetyl-CoA + Malonyl-[acyl-carrier protein] <=> Acetoacetyl-[acp] + CoA + CO2 (R10707, EC 2.3.1.180). Catalysed by 3-oxoacyl-[acyl-carrier-protein] synthase III: C7K43_01460.

Further reactions:
Hexadecanoyl-[acp] => 3-Oxostearoyl-[acp]. Hexadecanoyl-[acp] + Malonyl-[acyl-carrier protein] <=> 3-Oxostearoyl-[acp] + Acyl-carrier protein + CO2 (R07762, EC 2.3.1.179). Catalysed by 3-oxoacyl-[acyl-carrier-protein] synthase II: fabF.
3-Oxostearoyl-[acp] => (3R)-3-Hydroxyoctadecanoyl-[acyl-carrier protein]. 3-Oxostearoyl-[acp] + NADPH + H+ <=> (3R)-3-Hydroxyoctadecanoyl-[acyl-carrier protein] + NADP+ (R07763, EC 1.1.1.100). Catalysed by 3-oxoacyl-[acyl-carrier protein] reductase: fabG, C7K43_03030, C7K43_03050, C7K43_03305, C7K43_04985.
(3R)-3-Hydroxyoctadecanoyl-[acyl-carrier protein] => (2E)-Octadecenoyl-[acp]. (3R)-3-Hydroxyoctadecanoyl-[acyl-carrier protein] <=> (2E)-Octadecenoyl-[acp] + H2O (R07764, EC 2.3.1.-, 4.2.1.-). Catalysed by 3-hydroxyacyl-[acyl-carrier-protein] dehydratase: fabZ.
(2E)-Octadecenoyl-[acp] => Octadecanoyl-[acyl-carrier protein]. (2E)-Octadecenoyl-[acp] + NADH + H+ <=> Octadecanoyl-[acyl-carrier protein] + NAD+ (R07765, EC 1.3.1.9). Catalysed by enoyl-[acyl-carrier protein] reductase I: C7K43_02860.

The pathway described above: Fatty acid metabolism - Tetragenococcus koreensis
KEGG pathway tkr01212
Class: Pathway map

Modules complete in this genome:
Fatty acid biosynthesis, initiation (M00082)
Fatty acid biosynthesis, elongation (M00083)
